Escherichia coli W3110 (ModelSEED/ProjectNotebooks): Valine, leucine and isoleucine degradation
Organism: Escherichia coli str. K-12 substr. W3110
11 reactions and 9 genes.
The model file names no subsystems; reactions are grouped by the subsystem or pathway that their identifiers have in BiGG, VMH, KEGG or MetaCyc, so a group may be only a fragment of its pathway.

- 2-Oxoglutarate + L-Valine ⇌ 3-Methyl-2-oxobutanoate + L-Glutamate in the cytosol. L-Valine:2-oxoglutarate aminotransferase (EC 2.6.1.42, 2.6.1.6), encoded by peg_3362.
- 2-Oxoglutarate + L-Leucine ⇌ L-Glutamate + 4MOP in the cytosol. L-Leucine:2-oxoglutarate aminotransferase (EC 2.6.1.42, 2.6.1.6, 2.6.1.67), encoded by peg_3362.
- L-Isoleucine + 2-Oxoglutarate ⇌ 3MOP + L-Glutamate in the cytosol. L-Isoleucine:2-oxoglutarate aminotransferase (EC 2.6.1.42), encoded by peg_3362.
- TPP + H+ + 4MOP → 3-Methyl-1-hydroxybutyl-TPP + CO2 in the cytosol. rxn07432 (EC 1.2.4.4), encoded by GAP.
- 3-Methyl-1-hydroxybutyl-TPP + Lipoamide ⇌ TPP + S-(3-Methylbutanoyl)-dihydrolipoamide-E in the cytosol. rxn07433 (EC 1.2.4.4), encoded by GAP.
- Isovaleryl-CoA + Dihydrolipoamide ⇌ S-(3-Methylbutanoyl)-dihydrolipoamide-E + CoA in the cytosol. 3-methylbutanoyl-CoA:enzyme N6-(dihydrolipoyl)lysine (EC 2.3.1.168), encoded by GAP.
- NAD + 2-methyl-3-hydroxy-butyryl-CoA ⇌ NADH + H+ + 2-Methylacetoacetyl-CoA in the cytosol. (2S,3S)-3-hydroxy-2-methylbutanoyl-CoA:NAD+ oxidoreductase (EC 1.1.1.178, 1.1.1.35), encoded by peg_2277 or peg_3292.
- Propionyl-CoA + Acetyl-CoA ⇌ 2-Methylacetoacetyl-CoA + CoA in the cytosol. Propanoyl-CoA:acetyl-CoA C-acyltransferase (EC 2.3.1.16, 2.3.1.9), encoded by peg_2159 or peg_2278 or peg_3293 or peg_2743.
- 2-methyl-3-hydroxy-butyryl-CoA ⇌ H2O + Tiglyl-CoA in the cytosol. (2S,3S)-3-Hydroxy-2-methylbutanoyl-CoA hydro-liase (EC 4.2.1.17), encoded by peg_2277 or peg_3292.
- H2O + Methacrylyl-CoA ⇌ (S)-3-Hydroxyisobutyryl-CoA in the cytosol. (S)-3-Hydroxyisobutyryl-CoA hydro-lyase (EC 4.2.1.17), encoded by peg_2277 or peg_3292.
- (R)-2-Methyl-3-oxopropanoyl-CoA_C25H36N7O19P3S ⇌ Succinyl-CoA in the cytosol. (R)-2-Methyl-3-oxopropanoyl-CoA CoA-carbonylmutase (EC 5.4.99.2), encoded by peg_2811.

Genes: peg_3362, GAP, peg_2277, peg_3292, peg_2811, peg_2159, peg_2278, peg_3293, peg_2743